One subsystem of iNS937 (AdrianoSilva19/Lipid_GEM), a genome-scale metabolic model of an organism or community that the file does not name: 3 reactions and 5 genes.

reaction | equation | compartment | EC | gene rule | PMID
3-mercaptopyruvate sulfurtransferase | H+ + Pyruvate + Thiocyanate => Hydrogen cyanide + Mercaptopyruvate | cytoplasm | 2.8.1.2 | NSV4U000627.m.15137 or evm.model.NODE_6670_length_140031_cov_35.263058.13 or NSV4U011690.m.30494 | -
Alanyl aminopeptidase (cys-gly) | L-Cysteine + Glycine => H2O + Cys-Gly | cytoplasm | 3.4.11.1, 3.4.11.2, 3.4.11.23 | NSV4U002643.m.18697 or evm.model.NODE_9573_length_63558_cov_31.496885.11 | -
Sulfite reductase  NADPH2 | 4 H+ + 3 NADPH + Sulfite <=> 3 H2O + 3 NADP+ + Hydrogen sulfide | cytoplasm | 1.8.1.2 | - | -

Subsystem: Cysteine Metabolism